One subsystem of Generic genome-scale metabolic model of Homo sapiens (saracardoso/Metabolic_Models), a genome-scale metabolic model of Homo sapiens: 21 reactions and 24 genes.

reaction | equation | compartment | EC | gene rule | PMID
HMR_3480 | AMP + phytanoyl-CoA + PPi <-> ATP + CoA + phytanic acid | cytosol | 6.2.1.24 | SLC27A2 | 11356164, 11356164
HMR_3482 | AMP + phytanoyl-CoA + PPi <-> ATP + CoA + phytanic acid | peroxisome | 6.2.1.24 | SLC27A2 | 11356164, 11356164, 10198260
HMR_3484 | AKG + O2 + phytanoyl-CoA -> 2-hydroxyphytanoyl-CoA + CO2 + succinate | peroxisome | 1.14.11.18 | PHYH | 8954107, 8954107, 16186124, 11555634
HMR_3486 | 2-hydroxyphytanoyl-CoA -> 2(S)-pristanal + formyl-CoA | peroxisome | 4.1.-.- | HACL1 or KRTAP11-1 | 10468558, 10468558, 9166898
HMR_3488 | 2(S)-pristanal + H2O + NAD+ -> (2R,6S,10S)-pristanate + 2 H+ + NADH | peroxisome | 1.14.11.18 | PHYH | 9662422, 9662422, 11356164, 11356164
HMR_3489 | (2R,6S,10S)-pristanate + ATP + CoA <-> (2S)-pristanoyl-CoA + AMP + PPi | peroxisome | 6.2.1.3 | ACSL4 or ACSBG1 or ACOT2 or ACSL3 or ACSBG2 or SLC27A2 or ACSL1 or ACSL6 or ACOT4 or ACSL5 or MEIKIN | 11356164, 11356164
Alpha-Methylacyl Coenzyme A Racemase | (2R)-pristanoyl-CoA <-> (2S)-pristanoyl-CoA | peroxisome | 5.1.99.4 | AMACR | 11060344, 11060359, 7649182
HMR_3498 | (2S)-pristanoyl-CoA + O2 -> H2O2 + trans-2,3-dehydropristanoyl-CoA | peroxisome | 1.3.3.6 | ACOX3 or ACOX1 | 11356164, 9271077, 11356164, 8387517, 8943006, 15599942
HMR_3501 | H2O + trans-2,3-dehydropristanoyl-CoA -> 3-hydroxypristanoyl-CoA | peroxisome | 4.2.1.17 | HADHA and EHHADH and ECI1 and ECI2 | 11060359, 16385454, 8902629, 9089413
HMR_3503 | 3-hydroxypristanoyl-CoA + NAD+ -> 3-ketopristanoyl-CoA + H+ + NADH | peroxisome | 1.1.1.35, 1.1.1.211 | ACAA1 and EHHADH and HSD17B4 | 11060359, 16385454, 8902629, 9089413
4, 8, 12-Trimethyltridecanoyl Coenzyme A:Propanoyl Coenzyme A C2-4, 8, 12-Trimethyltridecanoyltransferase | 3-ketopristanoyl-CoA + CoA -> 4,8,12-trimethyltridecanoyl-CoA + propanoyl-CoA | peroxisome | 2.3.1.154 | ACAA1 and MYO5B | 10706581, 16685654
HMR_3506 | 4,8,12-trimethyltridecanoyl-CoA + O2 -> (4R,8R,12R)-trimethyl-(2E)-tridecenoyl-CoA + H2O2 | peroxisome | 1.3.3.6 | ACOX3 or ACOX1 | 11356164, 9271077, 11356164, 9271077, 9469587
HMR_3508 | (4R,8R,12R)-trimethyl-(2E)-tridecenoyl-CoA + H2O -> 3(R)-hydroxy-(4R,8R,12R)-trimethyl-tridecanoyl-CoA | peroxisome | 4.2.1.17 | HADHA and EHHADH and ECI1 and ECI2 | 11060359, 11060359
HMR_3509 | 3(R)-hydroxy-(4R,8R,12R)-trimethyl-tridecanoyl-CoA + NAD+ -> 3-oxo-(4R,8R,12R)-trimethyl-tridecanoyl-CoA + H+ + NADH | peroxisome | 1.1.1.35, 1.1.1.211 | ACAA1 and EHHADH and HSD17B4 | 11060359, 11060359
HMR_3510 | 3-oxo-(4R,8R,12R)-trimethyl-tridecanoyl-CoA + CoA -> (2R,6R,10R)-trimethyl-hendecanoyl-CoA + acetyl-CoA | peroxisome | 2.3.1.16 | ACAA1 and MYO5B | 11060359, 11060359
HMR_3511 | (2R,6R,10R)-trimethyl-hendecanoyl-CoA -> (2S,6R,10R)-trimethyl-hendecanoyl-CoA | peroxisome | 5.1.99.4 | AMACR | 11060359, 11060359
HMR_3512 | (2S,6R,10R)-trimethyl-hendecanoyl-CoA + O2 -> (2S,6R,10R)-trimethyl-(2E)-hendecenoyl-CoA + H2O2 | peroxisome | 1.3.3.6 | ACOX3 or ACOX1 | 11356164, 9271077, 11356164, 9271077
HMR_3513 | (2S,6R,10R)-trimethyl-(2E)-hendecenoyl-CoA + H2O -> 3(R)-hydroxy-(2S,6R,10)-trimethyl-hendecanoyl-CoA | peroxisome | 4.2.1.17 | HADHA and EHHADH and ECI1 and ECI2 | 11060359, 11060359
HMR_3514 | 3(R)-hydroxy-(2S,6R,10)-trimethyl-hendecanoyl-CoA + NAD+ -> 3-oxo-(2S,6R,10R)-trimethyl-hendecanoyl-CoA + H+ + NADH | peroxisome | 1.1.1.35, 1.1.1.211 | ACAA1 and EHHADH and HSD17B4 | 11060359, 11060359
HMR_3515 | 3-oxo-(2S,6R,10R)-trimethyl-hendecanoyl-CoA + CoA -> 4(R),8-dimethyl-nonanoyl-CoA + propanoyl-CoA | peroxisome | 2.3.1.154 | ACAA1 and MYO5B | 11060359, 11060359
HMR_3493 | (2R)-pristanoyl-CoA + AMP + PPi <-> ATP + CoA + pristanic acid | peroxisome | 6.2.1.- | SLC27A2 | 11356164, 11356164, 10198260

Genes: SLC27A2, PHYH, HACL1, KRTAP11-1, ACSL4, ACSBG1, ACOT2, ACSL3, ACSBG2, ACSL1, ACSL6, ACOT4, ACSL5, MEIKIN, AMACR, ACOX3, ACOX1, HADHA, EHHADH, ECI1, ECI2, ACAA1, HSD17B4, MYO5B

Subsystem: Beta oxidation of phytanic acid (peroxisomal)